Ribosome - Bacillus sp. KICET-3
KEGG pathway bakc03010
Organism: Bacillus sp. KICET-3 (Prokaryotes > Bacteria > Bacilli > Bacillus)
Genes are placed on KEGG's reference pathway by orthology. The organism may not use every step.
Only part of this genome's gene assignments is listed here.
Class: Genetic Information Processing > Translation

[Genes]
* rplK (R5H20_00685): large subunit ribosomal protein L11 [K02867]
* rplN (R5H20_00800): large subunit ribosomal protein L14 [K02874]
* rplP (R5H20_00785): large subunit ribosomal protein L16 [K02878]
* rplR (R5H20_00830): large subunit ribosomal protein L18 [K02881]
* rplW (R5H20_00760): large subunit ribosomal protein L23 [K02892]
* rplX (R5H20_00805): large subunit ribosomal protein L24 [K02895]
* rpmB (R5H20_09045): large subunit ribosomal protein L28 [K02902]
* rplC (R5H20_00750): large subunit ribosomal protein L3 [K02906]
* rpmG (R5H20_00670): large subunit ribosomal protein L33 [K02913]
* rpmG (R5H20_14545): large subunit ribosomal protein L33 [K02913]
* rpmG (R5H20_15110): large subunit ribosomal protein L33 [K02913]
* rpmJ (R5H20_00875): large subunit ribosomal protein L36 [K02919]
* rplI (R5H20_23355): large subunit ribosomal protein L9 [K02939]
* rpsA (R5H20_13885): small subunit ribosomal protein S1 [K02945]
* rpsL (R5H20_00725): small subunit ribosomal protein S12 [K02950]
* rpsS (R5H20_00770): small subunit ribosomal protein S19 [K02965]
* rpsB (R5H20_09380): small subunit ribosomal protein S2 [K02967]
* rpsF (R5H20_23400): small subunit ribosomal protein S6 [K02990]
* rpsG (R5H20_00730): small subunit ribosomal protein S7 [K02992]
* rpsH (R5H20_00820): small subunit ribosomal protein S8 [K02994]
* rpsI (R5H20_00925): small subunit ribosomal protein S9 [K02996]
